# De Novo Triacylglycerol Biosynthesis TG(i-21:0/18:0/a-15:0) (SMP0107671, PW108712)

Organism: Rattus norvegicus
Category: Metabolic

## Description
A triglyceride (TG, triacylglycerol, TAG, or triacylglyceride) is an ester derived from glycerol and three fatty acids. Triglycerides are the main constituents of body fat in humans and other animals, as well as vegetable fat. They are also present in the blood to enable the bidirectional transference of adipose fat and blood glucose from the liver, and are a major component of human skin oils (Wikipedia). De novo biosynthesis of triglycerides is also known as the phosphatidic acid pathway, and it is mainly associated with the liver and adipose tissue. All membrane-localized enzymes are coloured dark green in the image. First, dihydroxyacetone phosphate (or glycerone phosphate) from glycolysis is used by the cytosolic enzyme glycerol-3-phosphate dehydrogenase [NAD(+)] to synthesize sn-glycerol 3-phosphate. Second, the mitochondrial outer membrane enzyme glycerol-3-phosphate acyltransferase esterifies an acyl-group to the sn-1 position of sn-glycerol 3-phosphate to form 1-acyl-sn-glycerol 3-phosphate (lysophosphatidic acid or LPA). The next three steps are localized to the endoplasmic reticulum membrane. The enzyme 1-acyl-sn-glycerol-3-phosphate acyltransferase converts LPA into phosphatidic acid (1,2-diacyl-sn-glycerol 3-phosphate) by esterifying an acyl-group to the sn-2 position of the glycerol backbone. Next, magnesium-dependent phosphatidate phosphatase catalyzes the conversion of phosphatidic acid into diacylglycerol. Last, the enzyme diacylglycerol O-acyltransferase synthesizes triacylglycerol from diacylglycerol and a fatty acyl-CoA.

## Steps
1. NADH + Dihydroxyacetone phosphate + Hydrogen Ion => NAD + Glycerol 3-phosphate; enzyme: Glycerol-3-phosphate dehydrogenase [NAD(+)], cytoplasmic (Gpd1l)
2. Isoheneicosanoyl-CoA + Glycerol 3-phosphate => Coenzyme A + LPA(i-21:0/0:0); enzyme: Glycerol-3-phosphate acyltransferase 2, mitochondrial (Gpat2)
3. Transport: LPA(i-21:0/0:0) [Mitochondrial Outer Membrane] => LPA(i-21:0/0:0) [Endoplasmic Reticulum Membrane]
4. Stearoyl-CoA + LPA(i-21:0/0:0) => Coenzyme A + PA(i-21:0/18:0); enzyme: 1-acylglycerol-3-phosphate O-acyltransferase 1
5. Water + PA(i-21:0/18:0) => DG(i-21:0/18:0/0:0) + Phosphate; enzyme: Lipin 2
6. Anteisopentadecanoyl-CoA + DG(i-21:0/18:0/0:0) => Coenzyme A + TG(i-21:0/18:0/a-15:0); enzyme: Diacylglycerol O-acyltransferase (Dgat1)

## Linked pathways
Glycolysis via Dihydroxyacetone phosphate

## Proteins
Glycerol-3-phosphate dehydrogenase [NAD(+)] (Gpd1l, D3ZAP9); Glycerol-3-phosphate acyltransferase 2, mitochondrial (Gpat2, D3ZI76); 1-acylglycerol-3-phosphate O-acyltransferase 1; Lipin 2; Diacylglycerol O-acyltransferase 1 (Dgat1, Q9ERM3)

## Metabolites
Anteisopentadecanoyl-CoA; Coenzyme A; DG(i-21:0/18:0/0:0); Dihydroxyacetone phosphate; Glycerol 3-phosphate; Hydrogen Ion; Isoheneicosanoyl-CoA; LPA(i-21:0/0:0); NAD; NADH; PA(i-21:0/18:0); Phosphate; Stearoyl-CoA; TG(i-21:0/18:0/a-15:0); Water